One subsystem of KBase model GCF_000019685.1, a genome-scale metabolic model of Borrelia duttonii Ly: 4 reactions and 2 genes.
The model file names no subsystems; reactions are grouped by the subsystem or pathway that their identifiers have in BiGG, VMH, KEGG or MetaCyc, so a group may be only a fragment of its pathway.

1. ATP:D-xylulose 5-phosphotransferase, EC 2.7.1.17
   ATP + D-Lyxulose <=> ADP + H+ + D-Xylulose5-phosphate  (cytosol)
   Genes: BDU_RS02720
   KEGG R01639

2. UTP:alpha-D-glucose-1-phosphate uridylyltransferase, EC 2.7.7.9
   UTP + Glucose-1-phosphate <=> PPi + UDP-glucose  (cytosol)
   Genes: BDU_RS01025
   KEGG R00289

3. 2,5-dioxopentanoate:NADP+ 5-oxidoreductase, EC 1.2.1.26, 1.2.1.3
   H2O + NADP + 2,5-Dioxopentanoate => NADPH + 2-Oxoglutarate + 2 H+  (cytosol)
   KEGG R00264

4. ATP:D-ribulose 5-phosphotransferase, EC 2.7.1.16, 2.7.1.47
   ADP + H+ + D-Ribulose5-phosphate => ATP + D-Ribulose  (cytosol)
   KEGG R01526

Genes: BDU_RS02720, BDU_RS01025

Subsystem: Pentose and glucuronate interconversions